A KEGG organism pathway
Organism: Pseudomonas benzopyrenica (Prokaryotes > Bacteria > other Gammaproteobacteria > Pseudomonas)
Derived from the reference map by orthology, which does not show that the pathway is active here.
Only part of this genome's gene assignments is listed here. (part 2 of 2)

## Further reactions
  L-Serine <=> 5,10-Methylenetetrahydromethanopterin. L-Serine + 5,6,7,8-Tetrahydromethanopterin <=> 5,10-Methylenetetrahydromethanopterin + Glycine + H2O (R09099, EC 2.1.2.1). Catalysed by glycine hydroxymethyltransferase: glyA.
  2-Phospho-D-glycerate <=> 3-Phospho-D-glycerate (R01518, EC 5.4.2.11). Catalysed by 2,3-bisphosphoglycerate-dependent phosphoglycerate mutase: gpmA (V6W80_22820).
  alpha-D-Glucose 6-phosphate <=> beta-D-Fructose 6-phosphate (R02740, EC 5.3.1.9). Catalysed by glucose-6-phosphate isomerase: pgi; transaldolase / glucose-6-phosphate isomerase: V6W80_16125.
  Homogentisate <=> 4-Maleylacetoacetate. Homogentisate + Oxygen <=> 4-Maleylacetoacetate (R02519, EC 1.13.11.5). Catalysed by homogentisate 1,2-dioxygenase: hmgA (V6W80_10475).
  4-Maleylacetoacetate <=> 4-Fumarylacetoacetate (R03181, EC 5.2.1.2). Catalysed by maleylacetoacetate isomerase: maiA (V6W80_10485).
  4-Hydroxybenzoate <=> Phenol. 4-Hydroxybenzoate <=> Phenol + CO2 (R01238, EC 4.1.1.61). Catalysed by flavin prenyltransferase: ubiX (V6W80_21450).
  3,4-Dihydroxybenzoate <=> 3-Carboxy-cis,cis-muconate. 3,4-Dihydroxybenzoate + Oxygen <=> 3-Carboxy-cis,cis-muconate (R01631, EC 1.13.11.3). Catalysed by protocatechuate 3,4-dioxygenase, alpha subunit: pcaG (V6W80_02415); protocatechuate 3,4-dioxygenase, beta subunit: pcaH (V6W80_02410).
  Formate <=> CO2. Formate + NAD+ <=> H+ + CO2 + NADH (R00519, EC 1.17.1.9). Catalysed by formate dehydrogenase major subunit: fdnG (V6W80_18265); formate dehydrogenase iron-sulfur subunit: fdxH (V6W80_18260).
  4-Hydroxybenzoate <=> 3,4-Dihydroxybenzoate. 4-Hydroxybenzoate + Oxygen + NADPH + H+ <=> 3,4-Dihydroxybenzoate + NADP+ + H2O (R01298, EC 1.14.13.2). Catalysed by p-hydroxybenzoate 3-monooxygenase: pobA (V6W80_10925).
  4-Hydroxybenzoate <=> 4-Hydroxybenzoyl-CoA. 4-Hydroxybenzoyl-CoA + H2O <=> 4-Hydroxybenzoate + CoA (R01301, EC 3.1.2.23). Catalysed by 4-hydroxybenzoyl-CoA thioesterase: ybgC (V6W80_15635).
  Formaldehyde <=> Formate. Formaldehyde + NAD+ + H2O <=> Formate + NADH + H+ (R00604, EC 1.2.1.46). Catalysed by glutathione-independent formaldehyde dehydrogenase: fdhA (V6W80_01005).
  S-(Hydroxymethyl)glutathione <=> S-Formylglutathione. S-(Hydroxymethyl)glutathione + NAD+ <=> S-Formylglutathione + NADH + H+ (R06983, EC 1.1.1.284). Catalysed by S-(hydroxymethyl)glutathione dehydrogenase / alcohol dehydrogenase: V6W80_06300.
  S-Formylglutathione <=> Formate. S-Formylglutathione + H2O <=> Formate + Glutathione (R00527, EC 3.1.2.12). Catalysed by S-formylglutathione hydrolase: fghA (V6W80_06305).
  2-Oxohept-3-enedioate <=> 2,4-Dihydroxyhept-2-enedioate. 2-Oxohept-3-enedioate + H2O <=> 2,4-Dihydroxyhept-2-enedioate (R04132, EC 4.2.1.-). Catalysed by 2-oxo-hept-3-ene-1,7-dioate hydratase: hpaH (V6W80_13455).
  3-Hydroxypimeloyl-CoA <=> 3-Oxopimeloyl-CoA. 3-Hydroxypimeloyl-CoA + NAD+ <=> 3-Oxopimeloyl-CoA + NADH + H+ (R05305, EC 1.1.1.35). Catalysed by 3-hydroxyacyl-CoA dehydrogenase / enoyl-CoA hydratase / 3-hydroxybutyryl-CoA epimerase / enoyl-CoA isomerase: fadB.
  3-Oxopimeloyl-CoA <=> Glutaryl-CoA. 3-Oxopimeloyl-CoA + CoA <=> Glutaryl-CoA + Acetyl-CoA (R05586, EC 2.3.1.16). Catalysed by acetyl-CoA acyltransferase: fadA.
  5-Hydroxyisourate <=> 5-Hydroxy-2-oxo-4-ureido-2,5-dihydro-1H-imidazole-5-carboxylate. 5-Hydroxyisourate + H2O <=> 5-Hydroxy-2-oxo-4-ureido-2,5-dihydro-1H-imidazole-5-carboxylate (R06601, EC 3.5.2.17). Catalysed by 5-hydroxyisourate hydrolase: uraH (V6W80_07445), uraH (V6W80_13830).
  (S)-Allantoin <=> Allantoate. (S)-Allantoin + H2O <=> Allantoate (R02425, EC 3.5.2.5). Catalysed by allantoinase: puuE (V6W80_13835).
  Allantoate <=> (S)-Ureidoglycolate + Urea. Allantoate + H2O <=> (S)-Ureidoglycolate + Urea (R02422, EC 3.5.3.4). Catalysed by allantoicase: alc (V6W80_13845).
  Urea <=> HCO3- + Ammonia. Urea + 2 H2O <=> HCO3- + 2 Ammonia (R13420, EC 3.5.1.5). Catalysed by urease subunit alpha: ureC (V6W80_20365); urease subunit beta: V6W80_20360; urease subunit gamma: ureA (V6W80_20350).
  Ammonia <=> L-Glutamine. ATP + L-Glutamate + Ammonia <=> ADP + Orthophosphate + L-Glutamine (R00253, EC 6.3.1.2). Catalysed by glutamine synthetase: V6W80_13240.
  Urate <=> 5-Hydroxyisourate. Urate + NADH + H+ + Oxygen <=> 5-Hydroxyisourate + NAD+ + H2O (R09514, EC 1.14.13.113). Catalysed by FAD-dependent urate hydroxylase: hpxO (V6W80_07915).
  Acrylic acid <=> Acrylamide. Acrylic acid + Ammonia <=> Acrylamide + H2O (R05551, EC 3.5.1.4). Catalysed by amidase: V6W80_13200, V6W80_13670.
  3'-Phosphoadenylyl sulfate <=> Adenylyl sulfate. 3'-Phosphoadenylyl sulfate + H2O <=> Adenylyl sulfate + Orthophosphate (R00508, EC 3.1.3.7). Catalysed by 3'(2'), 5'-bisphosphate nucleotidase: cysQ (V6W80_22260).
  O-Succinyl-L-homoserine + Hydrogen sulfide <=> L-Homocysteine + Succinate (R01288, EC 2.5.1.-). Catalysed by O-succinylhomoserine sulfhydrylase: V6W80_13000.
  Thiosulfate <=> Sulfite. Thiosulfate + Cyanide ion <=> Sulfite + Thiocyanate (R01931, EC 2.8.1.1). Catalysed by thiosulfate/3-mercaptopyruvate sulfurtransferase: V6W80_21380; thiosulfate sulfurtransferase: glpE (V6W80_01845).
  D-Glucose 1-phosphate <=> UDP-glucose. UTP + D-Glucose 1-phosphate <=> Diphosphate + UDP-glucose (R00289, EC 2.7.7.9). Catalysed by UTP--glucose-1-phosphate uridylyltransferase: galU (V6W80_10250).
  O-Phospho-L-serine <=> L-Serine. O-Phospho-L-serine + H2O <=> L-Serine + Orthophosphate (R00582, EC 3.1.3.3). Catalysed by phosphoserine phosphatase: serB (V6W80_21400).
  Ethanol <=> Acetaldehyde. Ethanol + NAD+ <=> Acetaldehyde + NADH + H+ (R00754, EC 1.1.1.1). Catalysed by alcohol dehydrogenase: V6W80_20200; S-(hydroxymethyl)glutathione dehydrogenase / alcohol dehydrogenase: V6W80_06300; alcohol dehydrogenase, propanol-preferring: adhP (V6W80_21475).
  D-Fructose 1-phosphate <=> Glycerone phosphate. D-Fructose 1-phosphate <=> Glycerone phosphate + D-Glyceraldehyde (R02568, EC 4.1.2.13). Catalysed by fructose-bisphosphate aldolase, class II: fba.
  alpha-D-Glucose <=> beta-D-Glucose (R01602, EC 5.1.3.3). Catalysed by aldose 1-epimerase: V6W80_16710.
  D-Glucose 1-phosphate <=> alpha-D-Glucose 6-phosphate (R00959, EC 5.4.2.2). Catalysed by phosphoglucomutase: pgm (V6W80_05345); phosphomannomutase / phosphoglucomutase: algC (V6W80_23330).
  2,4,6/3,5-Pentahydroxycyclohexanone <=> 3D-3,5/4-Trihydroxycyclohexane-1,2-dione. 2,4,6/3,5-Pentahydroxycyclohexanone <=> 3D-3,5/4-Trihydroxycyclohexane-1,2-dione + H2O (R02782, EC 4.2.1.44). Catalysed by inosose dehydratase: iolE (V6W80_02550).
  2-Deoxy-5-keto-D-gluconic acid <=> 2-Deoxy-5-keto-D-gluconic acid 6-phosphate. 2-Deoxy-5-keto-D-gluconic acid + ATP <=> 2-Deoxy-5-keto-D-gluconic acid 6-phosphate + ADP (R05661, EC 2.7.1.92). Catalysed by 5-dehydro-2-deoxygluconokinase: iolC (V6W80_02545).
  Pyridoxamine <=> Pyridoxal. Pyridoxamine + H2O + Oxygen <=> Pyridoxal + Ammonia + Hydrogen peroxide (R01710, EC 1.4.3.5). Catalysed by pyridoxamine 5'-phosphate oxidase: pdxH (V6W80_07555).
  Pyridoxine <=> Pyridoxal. Pyridoxine + Oxygen <=> Pyridoxal + Hydrogen peroxide (R01711, EC 1.4.3.5). Catalysed by pyridoxamine 5'-phosphate oxidase: pdxH.
  O-Phospho-L-homoserine <=> L-Threonine. O-Phospho-L-homoserine + H2O <=> L-Threonine + Orthophosphate (R01466, EC 4.2.3.1). Catalysed by threonine synthase: thrC (V6W80_19220).
  (S)-Lactaldehyde <=> (S)-Lactate. (S)-Lactaldehyde + NAD+ + H2O <=> (S)-Lactate + NADH + H+ (R01446, EC 1.2.1.22). Catalysed by lactaldehyde dehydrogenase / glycolaldehyde dehydrogenase: aldA.
  L-Rhamnonate <=> 2-Dehydro-3-deoxy-L-rhamnonate. L-Rhamnonate <=> 2-Dehydro-3-deoxy-L-rhamnonate + H2O (R03774, EC 4.2.1.90). Catalysed by L-rhamnonate dehydratase: rhmD (V6W80_12295).
  4-Hydroxyphenylacetate <=> 3,4-Dihydroxyphenylacetate. 4-Hydroxyphenylacetate + Oxygen + NADH + H+ <=> 3,4-Dihydroxyphenylacetate + NAD+ + H2O (R02698, EC 1.14.14.9). Catalysed by 4-hydroxyphenylacetate 3-monooxygenase: hpaB (V6W80_13410); flavin reductase (NADH): hpaC (V6W80_13415).
  N-Succinyl-LL-2,6-diaminoheptanedioate <=> LL-2,6-Diaminoheptanedioate. N-Succinyl-LL-2,6-diaminoheptanedioate + H2O <=> Succinate + LL-2,6-Diaminoheptanedioate (R02734, EC 3.5.1.18). Catalysed by succinyl-diaminopimelate desuccinylase: dapE (V6W80_05050).
  LL-2,6-Diaminoheptanedioate <=> meso-2,6-Diaminoheptanedioate (R02735, EC 5.1.1.7). Catalysed by diaminopimelate epimerase: dapF (V6W80_22515).
  D-Fructose <=> D-Fructose 1-phosphate. Protein N(pi)-phospho-L-histidine + D-Fructose <=> Protein histidine + D-Fructose 1-phosphate (R03232, EC 2.7.1.202). Catalysed by fructose PTS system EIIBC or EIIC component: V6W80_18605.
  2-Carboxy-2,5-dihydro-5-oxofuran-2-acetate <=> 2-Oxo-2,3-dihydrofuran-5-acetate. 2-Carboxy-2,5-dihydro-5-oxofuran-2-acetate <=> 2-Oxo-2,3-dihydrofuran-5-acetate + CO2 (R03470, EC 4.1.1.44). Catalysed by 4-carboxymuconolactone decarboxylase: pcaC (V6W80_20970).
  3-Hydroxy-3-(4-methylpent-3-en-1-yl)glutaryl-CoA <=> 7-Methyl-3-oxo-6-octenoyl-CoA. 3-Hydroxy-3-(4-methylpent-3-en-1-yl)glutaryl-CoA <=> 7-Methyl-3-oxo-6-octenoyl-CoA + Acetate (R08090, EC 4.1.3.4). Catalysed by hydroxymethylglutaryl-CoA lyase: V6W80_12420.
  7-Methyl-3-oxo-6-octenoyl-CoA <=> 5-Methylhex-4-enoyl-CoA + Acetyl-CoA. 7-Methyl-3-oxo-6-octenoyl-CoA + CoA <=> 5-Methylhex-4-enoyl-CoA + Acetyl-CoA (R08091, EC 2.3.1.16). Catalysed by acetyl-CoA acyltransferase: fadA.
  (2E)-5-Methylhexa-2,4-dienoyl-CoA <=> 3-Hydroxy-5-methylhex-4-enoyl-CoA. (2E)-5-Methylhexa-2,4-dienoyl-CoA + H2O <=> 3-Hydroxy-5-methylhex-4-enoyl-CoA (R08093, EC 4.2.1.17). Catalysed by 3-hydroxyacyl-CoA dehydrogenase / enoyl-CoA hydratase / 3-hydroxybutyryl-CoA epimerase / enoyl-CoA isomerase: fadB.
  3-Hydroxy-5-methylhex-4-enoyl-CoA <=> 5-Methyl-3-oxo-4-hexenoyl-CoA. 3-Hydroxy-5-methylhex-4-enoyl-CoA + NAD+ <=> 5-Methyl-3-oxo-4-hexenoyl-CoA + NADH + H+ (R08094, EC 1.1.1.35). Catalysed by 3-hydroxyacyl-CoA dehydrogenase / enoyl-CoA hydratase / 3-hydroxybutyryl-CoA epimerase / enoyl-CoA isomerase: fadB.
  5-Methyl-3-oxo-4-hexenoyl-CoA <=> 3-Methylcrotonyl-CoA. 5-Methyl-3-oxo-4-hexenoyl-CoA + CoA <=> 3-Methylcrotonyl-CoA + Acetyl-CoA (R08095, EC 2.3.1.16). Catalysed by acetyl-CoA acyltransferase: fadA.
  O-Phospho-L-serine <=> 3-Phosphonooxypyruvate. O-Phospho-L-serine + 2-Oxoglutarate <=> 3-Phosphonooxypyruvate + L-Glutamate (R04173, EC 2.6.1.52). Catalysed by phosphoserine aminotransferase: serC (V6W80_16325).
  2,3,4,5-Tetrahydrodipicolinate <=> (2S,4S)-4-Hydroxy-2,3,4,5-tetrahydrodipicolinate. 2,3,4,5-Tetrahydrodipicolinate + NAD+ + H2O <=> (2S,4S)-4-Hydroxy-2,3,4,5-tetrahydrodipicolinate + NADH + H+ (R04198, EC 1.17.1.8). Catalysed by 4-hydroxy-tetrahydrodipicolinate reductase: dapB (V6W80_02200).
  2,3,4,5-Tetrahydrodipicolinate <=> (2S,4S)-4-Hydroxy-2,3,4,5-tetrahydrodipicolinate. 2,3,4,5-Tetrahydrodipicolinate + NADP+ + H2O <=> (2S,4S)-4-Hydroxy-2,3,4,5-tetrahydrodipicolinate + NADPH + H+ (R04199, EC 1.17.1.8). Catalysed by 4-hydroxy-tetrahydrodipicolinate reductase: dapB.
  Protoanemonin <=> cis-Acetylacrylate. Protoanemonin + H2O <=> cis-Acetylacrylate (R05510, EC 3.1.1.45). Catalysed by carboxymethylenebutenolidase: yghX (V6W80_20180).
  2,3,4,5-Tetrahydrodipicolinate <=> N-Succinyl-2-L-amino-6-oxoheptanedioate. Succinyl-CoA + 2,3,4,5-Tetrahydrodipicolinate + H2O <=> CoA + N-Succinyl-2-L-amino-6-oxoheptanedioate (R04365, EC 2.3.1.117). Catalysed by 2,3,4,5-tetrahydropyridine-2,6-dicarboxylate N-succinyltransferase: dapD (V6W80_17375).
  N-Succinyl-LL-2,6-diaminoheptanedioate <=> N-Succinyl-2-L-amino-6-oxoheptanedioate. N-Succinyl-LL-2,6-diaminoheptanedioate + 2-Oxoglutarate <=> N-Succinyl-2-L-amino-6-oxoheptanedioate + L-Glutamate (R04475, EC 2.6.1.17). Catalysed by N-succinyldiaminopimelate aminotransferase: dapC (V6W80_06165).
  cis-4-Carboxymethylenebut-2-en-4-olide <=> 2-Maleylacetate. cis-4-Carboxymethylenebut-2-en-4-olide + H2O <=> 2-Maleylacetate (R03893, EC 3.1.1.45). Catalysed by carboxymethylenebutenolidase: yghX.
  Chloroacetaldehyde <=> Chloroacetic acid. Chloroacetaldehyde + NAD+ + H2O <=> Chloroacetic acid + NADH + H+ (R05286, EC 1.2.1.3). Catalysed by aldehyde dehydrogenase (NAD+): V6W80_12930.
  Chloroacetic acid <=> Glycolate. Chloroacetic acid + H2O <=> Glycolate + Hydrochloric acid (R05287, EC 3.8.1.2). Catalysed by 2-haloacid dehalogenase: V6W80_10600.
  trans-3-Chloro-2-propene-1-ol <=> trans-3-Chloroallyl aldehyde. trans-3-Chloro-2-propene-1-ol + NAD+ <=> trans-3-Chloroallyl aldehyde + NADH + H+ (R05233, EC 1.1.1.1). Catalysed by alcohol dehydrogenase: V6W80_20200; S-(hydroxymethyl)glutathione dehydrogenase / alcohol dehydrogenase: V6W80_06300; alcohol dehydrogenase, propanol-preferring: adhP.
  trans-3-Chloroallyl aldehyde <=> trans-3-Chloroacrylic acid. trans-3-Chloroallyl aldehyde + H2O <=> trans-3-Chloroacrylic acid + 2 H+ (R05237, EC 1.2.1.3). Catalysed by aldehyde dehydrogenase (NAD+): V6W80_12930.
  cis-3-Chloro-2-propene-1-ol <=> cis-3-Chloroallyl aldehyde. cis-3-Chloro-2-propene-1-ol + NAD+ <=> cis-3-Chloroallyl aldehyde + NADH + H+ (R05234, EC 1.1.1.1). Catalysed by alcohol dehydrogenase: V6W80_20200; S-(hydroxymethyl)glutathione dehydrogenase / alcohol dehydrogenase: V6W80_06300; alcohol dehydrogenase, propanol-preferring: adhP.
  cis-3-Chloroallyl aldehyde <=> cis-3-Chloroacrylic acid. cis-3-Chloroallyl aldehyde + H2O <=> cis-3-Chloroacrylic acid + 2 H+ (R05238, EC 1.2.1.3). Catalysed by aldehyde dehydrogenase (NAD+): V6W80_12930.
  Benzoylacetyl-CoA <=> Benzoyl-CoA. Benzoylacetyl-CoA + CoA <=> Benzoyl-CoA + Acetyl-CoA (R05506, EC 2.3.1.16). Catalysed by acetyl-CoA acyltransferase: fadA.
  cis-2-Chloro-4-carboxymethylenebut-2-en-1,4-olide <=> 2-Chloromaleylacetate. cis-2-Chloro-4-carboxymethylenebut-2-en-1,4-olide + H2O <=> 2-Chloromaleylacetate (R05511, EC 3.1.1.45). Catalysed by carboxymethylenebutenolidase: yghX.
  trans-4-Carboxymethylenebut-2-en-4-olide <=> 2-Maleylacetate. trans-4-Carboxymethylenebut-2-en-4-olide + H2O <=> 2-Maleylacetate (R06838, EC 3.1.1.45). Catalysed by carboxymethylenebutenolidase: yghX.
  D-Mannonate <=> 2-Dehydro-3-deoxy-D-gluconate. D-Mannonate <=> 2-Dehydro-3-deoxy-D-gluconate + H2O (R05606, EC 4.2.1.8). Catalysed by mannonate dehydratase: manD (V6W80_12970).
  2,5-Dichloro-carboxymethylenebut-2-en-4-olide <=> 2,5-Dichloro-4-oxohex-2-enedioate. 2,5-Dichloro-carboxymethylenebut-2-en-4-olide + H2O <=> 2,5-Dichloro-4-oxohex-2-enedioate (R06835, EC 3.1.1.45). Catalysed by carboxymethylenebutenolidase: yghX.
  1-Hydroxymethylnaphthalene <=> 1-Naphthaldehyde. 1-Hydroxymethylnaphthalene + NAD+ <=> 1-Naphthaldehyde + NADH + H+ (R06917, EC 1.1.1.1). Catalysed by alcohol dehydrogenase: V6W80_20200; S-(hydroxymethyl)glutathione dehydrogenase / alcohol dehydrogenase: V6W80_06300; alcohol dehydrogenase, propanol-preferring: adhP.
  (2-Naphthyl)methanol <=> 2-Naphthaldehyde. (2-Naphthyl)methanol + NAD+ <=> 2-Naphthaldehyde + NADH + H+ (R06927, EC 1.1.1.1). Catalysed by alcohol dehydrogenase: V6W80_20200; S-(hydroxymethyl)glutathione dehydrogenase / alcohol dehydrogenase: V6W80_06300; alcohol dehydrogenase, propanol-preferring: adhP.
  2-Phenylacetamide <=> Phenylacetic acid. 2-Phenylacetamide + H2O <=> Phenylacetic acid + Ammonia (R02540, EC 3.5.1.4). Catalysed by amidase: V6W80_13200, V6W80_13670.
  Benzamide <=> Benzoate. Benzamide + H2O <=> Benzoate + Ammonia (R05590, EC 3.5.1.4). Catalysed by amidase: V6W80_13200, V6W80_13670.
  Trinitrotoluene <=> 4-Hydroxylamino-2,6-dinitrotoluene. Trinitrotoluene + 2 NADPH + 2 H+ <=> 4-Hydroxylamino-2,6-dinitrotoluene + 2 NADP+ + H2O (R08014, EC 1.-.-.-). Catalysed by nitroreductase / dihydropteridine reductase: nfsB (V6W80_00825).
  Trinitrotoluene <=> 4-Hydroxylamino-2,6-dinitrotoluene. Trinitrotoluene + 2 NADH + 2 H+ <=> 4-Hydroxylamino-2,6-dinitrotoluene + 2 NAD+ + H2O (R08017, EC 1.-.-.-). Catalysed by nitroreductase / dihydropteridine reductase: nfsB.
  Trinitrotoluene <=> 2-Hydroxylamino-4,6-dinitrotoluene. Trinitrotoluene + 2 NADH + 2 H+ <=> 2-Hydroxylamino-4,6-dinitrotoluene + 2 NAD+ + H2O (R08042, EC 1.-.-.-). Catalysed by nitroreductase / dihydropteridine reductase: nfsB.
  5-Fluoromuconolactone <=> 2-Maleylacetate. 5-Fluoromuconolactone + H2O <=> 2-Maleylacetate + Hydrofluoric acid (R08120, EC 3.1.1.45). Catalysed by carboxymethylenebutenolidase: yghX.
  4-Fluoromuconolactone <=> 2-Maleylacetate. 4-Fluoromuconolactone + H2O <=> 2-Maleylacetate + Hydrofluoric acid (R08121, EC 3.1.1.45). Catalysed by carboxymethylenebutenolidase: yghX.
  2,3,5-Trichlorodienelactone <=> 2,3,5-Trichloromaleylacetate. 2,3,5-Trichlorodienelactone + H2O <=> 2,3,5-Trichloromaleylacetate (R09136, EC 3.1.1.45). Catalysed by carboxymethylenebutenolidase: yghX.
  3-Chloro-2-methyldienelactone <=> 3-Chloro-2-methylmaleylacetate. 3-Chloro-2-methyldienelactone + H2O <=> 3-Chloro-2-methylmaleylacetate (R09220, EC 3.1.1.45). Catalysed by carboxymethylenebutenolidase: yghX.
  2-Chloro-5-methyl-cis-dienelactone <=> 2-Chloro-5-methylmaleylacetate. 2-Chloro-5-methyl-cis-dienelactone + H2O <=> 2-Chloro-5-methylmaleylacetate (R09222, EC 3.1.1.45). Catalysed by carboxymethylenebutenolidase: yghX.
  Methanesulfonic acid <=> Sulfite. Methanesulfonic acid + Reduced FMN + Oxygen <=> FMN + Sulfite + H2O + Formaldehyde (R10206, EC 1.14.14.34, 1.14.14.5). Catalysed by FMN reductase: ssuE (V6W80_18420).
  3,24-Dioxocholest-4-en-26-oyl-CoA <=> 3-Oxochol-4-en-24-oyl-CoA. 3,24-Dioxocholest-4-en-26-oyl-CoA + CoA <=> 3-Oxochol-4-en-24-oyl-CoA + Propanoyl-CoA (R13467, EC 2.3.1.16). Catalysed by acetyl-CoA acyltransferase: fadA.
  3,22-Dioxochol-4-en-24-oyl-CoA <=> 3-Oxopregnene-20-carboxyl-CoA. 3,22-Dioxochol-4-en-24-oyl-CoA + CoA <=> 3-Oxopregnene-20-carboxyl-CoA + Acetyl-CoA (R13471, EC 2.3.1.16). Catalysed by acetyl-CoA acyltransferase: fadA.
  3-[(3aS,4S,5R,7aS)-5-Hydroxy-7a-methyl-1-oxooctahydro-1H-inden-4-yl]-3-oxopropanoyl-CoA <=> (3aS,4S,5R,7aS)-5-Hydroxy-7a-methyl-1-oxooctahydro-1H-indene-4-carboxyl-CoA + Acetyl-CoA. 3-[(3aS,4S,5R,7aS)-5-Hydroxy-7a-methyl-1-oxooctahydro-1H-inden-4-yl]-3-oxopropanoyl-CoA + CoA <=> (3aS,4S,5R,7aS)-5-Hydroxy-7a-methyl-1-oxooctahydro-1H-indene-4-carboxyl-CoA + Acetyl-CoA (R13479, EC 2.3.1.16). Catalysed by acetyl-CoA acyltransferase: fadA.
  9-Carboxy-6-methyl-3,7-dioxononanoyl-CoA <=> 7-Carboxy-4-methyl-5-oxoheptanoyl-CoA. 9-Carboxy-6-methyl-3,7-dioxononanoyl-CoA + CoA <=> 7-Carboxy-4-methyl-5-oxoheptanoyl-CoA + Acetyl-CoA (R13483, EC 2.3.1.16). Catalysed by acetyl-CoA acyltransferase: fadA.

## Other genes on the map
  fdx (V6W80_17975): ferredoxin, 2Fe-2S [K04755]
  sfnG (V6W80_09310): dimethylsulfone monooxygenase [K17228; EC 1.14.14.35]

The pathway described above: Microbial metabolism in diverse environments - Pseudomonas benzopyrenica
KEGG pathway pben01120

## Modules complete in this genome
  Pentose phosphate pathway (Pentose phosphate cycle) (M00004)
  Pentose phosphate pathway, oxidative phase, glucose-6P => ribulose-5P (M00006)
  Pentose phosphate pathway, non-oxidative phase, fructose-6P => ribose-5P (M00007)
  Entner-Doudoroff pathway, glucose-6P => glyceraldehyde-3P + pyruvate (M00008)
  Assimilatory sulfate reduction, sulfate => H2S (M00176)
  Methylcitrate cycle (M00982)
